D-xylose degradation I in an organism or community that the file does not name
Subsystem of L_lactis_310 (DriesClose/Validation-PaRMMoSaHN), a genome-scale metabolic model of an organism or community that the file does not name. It holds 7 reactions and 3 genes.

1. D-glucose aldose-ketose-isomerase (rxn00223_c0), EC 5.3.1.5
   D-Glucose ⇌ D-Fructose  (cytosol)
   Genes: MAHDIM_08210

2. D-glucose aldose-ketose-isomerase (rxn15035_c0), EC 5.3.1.5
   beta-D-Glucose ⇌ D-Fructose  (cytosol)
   Genes: MAHDIM_08210

3. alpha-D-Glucose aldose-ketose-isomerase (rxn15087_c0), EC 5.3.1.5
   ALPHA-D-GLUCOSE ⇌ D-Fructose  (cytosol)
   Genes: MAHDIM_08210

4. D-xylose aldose-ketose-isomerase (rxn01044_c0), EC 5.3.1.5
   Xylose ⇌ D-Lyxulose  (cytosol)
   Genes: MAHDIM_08210

5. ATP:D-xylulose 5-phosphotransferase (rxn01199_c0), EC 2.7.1.17
   ATP + D-Lyxulose → H+ + ADP + D-Xylulose5-phosphate  (cytosol)
   Genes: MAHDIM_08205 or MAHDIM_12415

6. D-xylose aldose-ketose-isomerase (rxn15191_c0), EC 5.3.1.5
   alpha-D-Xylose ⇌ D-Lyxulose  (cytosol)
   Genes: MAHDIM_08210

7. D-xylose aldose-ketose-isomerase (rxn15192_c0), EC 5.3.1.5
   beta-D-Xylose ⇌ D-Lyxulose  (cytosol)
   Genes: MAHDIM_08210